Peptidoglycan biosynthesis in Faecalibaculum rodentium
Subsystem of 1702221.0 (lanl/friendlyNets), a genome-scale metabolic model of Faecalibaculum rodentium. It holds 6 reactions and 3 genes.
The model file names no subsystems; reactions are grouped by the subsystem or pathway that their identifiers have in BiGG, VMH, KEGG or MetaCyc, so a group may be only a fragment of its pathway.

reaction | equation | compartment | EC | gene rule | PMID
Undecaprenyl-diphosphate phosphohydrolase | H2O + Bactoprenyl diphosphate -> Phosphate + 2 H+ + Undecaprenylphosphate | cytosol | 3.6.1.27 | - | -
UDPMurAc(oyl-L-Ala-D-gamma-Glu-L-Lys-D-Ala-D-Ala):undecaprenyl-phosphate phospho-N-acetylmuramoyl-pentapeptide-transferase | Undecaprenylphosphate + UDPMurAc(oyl-L-Ala-D-gamma-Glu-L-Lys-D-Ala-D-Ala) <-> MurAc(oyl-L-Ala-D-gamma-Glu-L-Lys-D-Ala-D-Ala)-diphospho- undecaprenol + UMP | cytosol | 2.7.8.13 | mraY | -
UDP-N-acetylmuramoyl-L-alanyl-gamma-D-glutamyl-meso-2,6-diaminopimeloyl-D-alanyl-D-alanine:undecaprenyl-phosphate phospho-N-acetylmuramoyl-pentapeptide-transferase | UDP-N-acetylmuramoyl-L-alanyl-D-glutamyl-6-carboxy-L-lysyl-D-alanyl- D-alanine + Undecaprenylphosphate <-> UMP + Undecaprenyl-diphospho-N-acetylmuramoyl-L-alanyl-D-glutamyl-meso-2-6-diaminopimeloyl-D-alanyl-D-alanine | cytosol | 2.7.8.13 | mraY | -
UDP-N-acetyl-D-glucosamine:undecaprenyl-diphospho-N-acetylmuramoyl-L-alanyl-gamma-D-glutamyl-meso-2,6-diaminopimeloyl-D-alanyl-D-alanine 4-beta-N-acetylglucosaminlytransferase | UDP-N-acetylglucosamine + Undecaprenyl-diphospho-N-acetylmuramoyl-L-alanyl-D-glutamyl-meso-2-6-diaminopimeloyl-D-alanyl-D-alanine <-> UDP + Undecaprenyl-diphospho-N-acetylmuramoyl--N-acetylglucosamine-L-ala-D-glu-meso-2-6-diaminopimeloyl-D-ala-D-ala | cytosol | 2.4.1.227 | murG | -
UDP-N-acetyl-D-glucosamine:N-acetyl-alpha-D-muramyl(oyl-L-Ala-gamma-D-Glu-L-Lys-D-Ala-D-Ala)-diphosphoundecaprenol 4-beta-N-acetylglucosaminlytransferase | UDP-N-acetylglucosamine + MurAc(oyl-L-Ala-D-gamma-Glu-L-Lys-D-Ala-D-Ala)-diphospho- undecaprenol <-> UDP + Undecaprenyl-diphospho-N-acetylmuramoyl-(N-acetylglucosamine)-L-alanyl-gamma-D-glutamyl-L-lysyl-D-alanyl-D-alanine | cytosol | 2.4.1.227 | murG | -
Undecaprenyl-diphospho-N-acetylmuramoyl-(N-acetylglucosamine)-L-alanyl-gamma-D-glutamyl-L-lysyl-D-alanyl-D-alanine:ammonia ligase (ADP-forming) | Undecaprenyl-diphospho-N-acetylmuramoyl-(N-acetylglucosamine)-L-alanyl-gamma-D-glutamyl-L-lysyl-D-alanyl-D-alanine + ATP + NH3 -> Undecaprenyl-diphospho-N-acetylmuramoyl-(N-acetylglucosamine)-L-alanyl-D-isoglutaminyl-L-lysyl-D-alanyl-D-alanine + ADP + Phosphate + H+ | cytosol | 6.3.5.- | aalo17_RS05820 | -

Genes: murG, mraY, aalo17_RS05820